One subsystem of KBase model GCF_000974425.1, a genome-scale metabolic model of Spirosoma radiotolerans: 15 reactions and 11 genes.
The model file names no subsystems; reactions are grouped by the subsystem or pathway that their identifiers have in BiGG, VMH, KEGG or MetaCyc, so a group may be only a fragment of its pathway.

- 2-Oxoglutarate + L-Tyrosine <=> L-Glutamate + p-hydroxyphenylpyruvate in the cytosol. L-Tyrosine:2-oxoglutarate aminotransferase (EC 2.6.1.1, 2.6.1.5, 2.6.1.57), encoded by (SD10_RS03460 and SD10_RS12920 and SD10_RS22610 and SD10_RS23845) or SD10_RS03460 or SD10_RS13430.
- O2 + p-hydroxyphenylpyruvate <=> CO2 + Homogentisate in the cytosol. 4-Hydroxyphenylpyruvate:oxygen oxidoreductase (hydroxylating,decarboxylating) (EC 1.13.11.27), encoded by SD10_RS21700.
- Chorismate <=> Isochorismate in the cytosol. Chorismate hydroxymutase (EC 5.4.4.2, 5.4.99.6), encoded by SD10_RS18825.
- 2-Oxoglutarate + H+ + Isochorismate => CO2 + 2-Succinyl-5-enolpyruvyl-6-hydroxy-3-cyclohexene-1-carboxylate in the cytosol. 2-succinyl-5-enolpyruvyl-6-hydroxy-3-cyclohexene-1-carboxylate synthase (EC 2.2.1.9), encoded by SD10_RS12380.
- 2-Succinyl-5-enolpyruvyl-6-hydroxy-3-cyclohexene-1-carboxylate => Pyruvate + SHCHC in the cytosol. 2-succinyl-6-hydroxy-2,4-cyclohexadiene-1-carboxylate synthase (EC 4.2.99.20), no gene assigned.
- SHCHC => H2O + Succinylbenzoate in the cytosol. (1R,6R)-6-hydroxy-2-succinylcyclohexa-2,4-diene-1-carboxylate hydrolyase (2-succinylbenzoate-forming) (EC 4.2.1.113), encoded by SD10_RS12235.
- ATP + CoA + Succinylbenzoate => PPi + AMP + H+ + Succinylbenzoyl-CoA in the cytosol. O-Succinylbenzoate:CoA ligase (AMP-forming) (EC 6.2.1.26), encoded by SD10_RS11195.
- Succinylbenzoyl-CoA => CoA + 1-4-Dihydroxy-2-naphthoate in the cytosol. O-Succinylbenzoyl-CoA 1,4-dihydroxy-2-naphthoate-lyase (EC 4.1.3.36), encoded by SD10_RS11210.
- H+ + Succinylbenzoyl-CoA => H2O + 1,4-Dihydroxy-2-naphthoyl-CoA in the cytosol. 4-(2-carboxyphenyl)-4-oxobutanoyl-CoA dehydratase (cyclizing) (EC 4.1.3.36), encoded by SD10_RS11210.
- 4-Hydroxybenzoate + Farnesylfarnesylgeraniol => PPi + H+ + 3-Octaprenyl-4-hydroxybenzoate in the cytosol. all-trans-octaprenyl-diphosphate:4-hydroxybenzoate 3-octaprenyltransferase (EC 2.5.1.-, 2.5.1.39), no gene assigned.
- H+ + 3-Octaprenyl-4-hydroxybenzoate => CO2 + 2-Octaprenylphenol in the cytosol. 3-octaprenyl-4-hydroxybenzoate carboxy-lyase (EC 4.1.1.-), no gene assigned.
- S-Adenosyl-L-methionine + 2-Octaprenyl-6-hydroxyphenol => S-Adenosyl-homocysteine + H+ + 2-Octaprenyl-6-methoxyphenol in the cytosol. S-adenosyl-L-methionine:3-(all-trans-octaprenyl)benzene-1,2-diol 2-O-methyltransferase (EC 2.1.1.222), no gene assigned.
- S-Adenosyl-L-methionine + 2-Octaprenyl-6-methoxy-1,4-benzoquinone => S-Adenosyl-homocysteine + H+ + 2-Octaprenyl-3-methyl-6-methoxy-1,4-benzoquinone in the cytosol. rxn03397_c0 (EC 2.1.1.201), no gene assigned.
- NADPH + O2 + H+ + 2-Octaprenyl-3-methyl-6-methoxy-1,4-benzoquinone => H2O + NADP + 2-Octaprenyl-3-methyl-5-hydroxy-6-methoxy-1,4-benzoquinone in the cytosol. 2-Octaprenyl-3-methyl-6-methoxy-1,4-benzoquinone ,NADPH2:oxygen oxidoreductase (EC 1.14.13.-), no gene assigned.
- S-Adenosyl-L-methionine + 2-Octaprenyl-3-methyl-5-hydroxy-6-methoxy-1,4-benzoquinone => S-Adenosyl-homocysteine + H+ + Ubiquinone-8 in the cytosol. 3-demethylubiquinone-9 3-o-methyltransferase (EC 2.1.1.64), no gene assigned.

Genes: SD10_RS11210, SD10_RS03460, SD10_RS12920, SD10_RS22610, SD10_RS23845, SD10_RS13430, SD10_RS21700, SD10_RS12380, SD10_RS11195, SD10_RS18825, SD10_RS12235

Subsystem: Ubiquinone and other terpenoid-quinone biosynthesis